MG1655_limonene (neilswainston/subliminal): Intracellular demand
Organism: Escherichia coli str. K-12 substr. MG1655
5 reactions.
The model file names no subsystems; reactions are grouped by the subsystem or pathway that their identifiers have in BiGG, VMH, KEGG or MetaCyc, so a group may be only a fragment of its pathway.

Boundary reactions, cytosol, leaves the system: 4-Hydroxy-benzyl alcohol; 5'-deoxyribose; Aminoacetaldehyde; 4-hydroxy-5-methyl-3(2H)-furanone; Oxamate.